filtered-Reactions.tbl (DriesClose/Validation-PaRMMoSaHN): di-trans,poly-cis-undecaprenyl phosphate biosynthesis
Organism: an organism or community that the file does not name
9 reactions and 2 genes.

reaction | equation | compartment | EC | gene rule | PMID
rxn04308_c0: (2E,6E)-farnesyl-diphosphate:isopentenyl-diphosphate cistransferase (adding 8 isopentenyl units) | 7 Isopentenyldiphosphate + trans,trans,cis-Geranylgeranyl diphosphate => 7 PPi + 7 H+ + Bactoprenyl diphosphate | cytosol | 2.5.1.31 | EABAIN_11740 | -
rxn03901_c0: Undecaprenyl-diphosphate phosphohydrolase | H2O + Bactoprenyl diphosphate => Phosphate + 2 H+ + Undecaprenylphosphate | cytosol | 3.6.1.27 | EABAIN_12055 | -
rxn33834_c0: trans,trans,cis-geranylgeranyl-diphosphate:isopentenyl-diphosphate | H+ + Isopentenyldiphosphate + trans,trans,cis-Geranylgeranyl diphosphate => PPi + ditrans,dicis-Pentaprenyl diphosphate | cytosol | 2.5.1.31 | EABAIN_11740 | -
rxn33576_c0: ditrans,dicis-pentaprenyl-diphosphate:isopentenyl-diphosphate | Isopentenyldiphosphate + ditrans,dicis-Pentaprenyl diphosphate => PPi + H+ + ditrans,tricis-Hexaprenyl diphosphate | cytosol | 2.5.1.31 | EABAIN_11740 | -
rxn33320_c0: ditrans,tricis-hexaprenyl-diphosphate:isopentenyl-diphosphate | Isopentenyldiphosphate + ditrans,tricis-Hexaprenyl diphosphate => PPi + H+ + ditrans,tetracis-Heptaprenyl diphosphate | cytosol | 2.5.1.31 | EABAIN_11740 | -
rxn33047_c0: ditrans,tetracis-heptaprenyl-diphosphate:isopentenyl-diphosphate | Isopentenyldiphosphate + ditrans,tetracis-Heptaprenyl diphosphate => PPi + H+ + ditrans,pentacis-Octaprenyl diphosphate | cytosol | 2.5.1.31 | EABAIN_11740 | -
rxn32808_c0: ditrans,pentacis-octaprenyl-diphosphate:isopentenyl-diphosphate | Isopentenyldiphosphate + ditrans,pentacis-Octaprenyl diphosphate => PPi + H+ + ditrans,hexacis-Nonaprenyl diphosphate | cytosol | 2.5.1.31 | EABAIN_11740 | -
rxn32623_c0: ditrans,hexacis-nonaprenyl-diphosphate:isopentenyl-diphosphate | Isopentenyldiphosphate + ditrans,hexacis-Nonaprenyl diphosphate => PPi + 3 H+ + all trans Decaprenyl diphosphate | cytosol | 2.5.1.31 | EABAIN_11740 | -
rxn33674_c0: Di-trans-poly-cis-decaprenylcistransferase | Isopentenyldiphosphate + all trans Decaprenyl diphosphate => PPi + H+ + Bactoprenyl diphosphate | cytosol | 2.5.1.31 | EABAIN_11740 | -

Genes: EABAIN_12055, EABAIN_11740